UDP-N-acetyl-D-galactosamine biosynthesis III in an organism or community that the file does not name
Subsystem of Generated by homology with MetaCyc database (JunGeng/Microbiota-D3), a genome-scale metabolic model of an organism or community that the file does not name. It holds 4 reactions and 3 genes.

- acetyl-CoA + alpha-D-galactosamine-1-phosphate => CoA + N-acetyl-alpha-D-galactosamine 1-phosphate + H+ in the system. galactosamine-1-phosphate N-acetyltransferase, encoded by WP_008117886.1.
- N-acetyl-alpha-D-galactosamine 1-phosphate + H+ + UTP => UDP-N-acetyl-alpha-D-galactosamine + diphosphate in the system. UDP-N-acetylgalactosamine diphosphorylase (EC 2.7.7.83), encoded by WP_008117886.1. Rhea 34363; KEGG R10183.
- D-glucose-6-phosphate <=> beta-D-fructofuranose 6-phosphate in the system. phosphohexose isomerase;phosphoglucose isomerase;glucose-6-phosphate isomerase;Glucose-6-phosphate isomerase;glucose 6-phosphate isomerase (EC 5.3.1.9), encoded by WP_008120866.1. Rhea 11819; KEGG R00771.
- beta-D-fructofuranose 6-phosphate + L-glutamine <=> D-Glucosamine phosphate + L-glutamate in the system. glutamine:fructose-6-phosphate amidotransferase;D-glucosamine-6-phosphate synthase;glutaminemdashfructose-6-phosphate transaminase;glucosamine:fructose-6-phosphate aminotransferase;L-glutaminemdashD-fructose-6-phosphate aminotransferase;glucosamine-fructose-6-phosphate aminotransferase (EC 2.6.1.16), encoded by WP_040893085.1. Rhea 13237; KEGG R00768.

Genes: WP_040893085.1, WP_008117886.1, WP_008120866.1